One subsystem of 1496.3081.PATRIC.KEGGprot.bhi (csbl/cdifficile_diet_interactions), a genome-scale metabolic model of an organism or community that the file does not name: 4 reactions and 4 genes.
The model file names no subsystems; reactions are grouped by the subsystem or pathway that their identifiers have in BiGG, VMH, KEGG or MetaCyc, so a group may be only a fragment of its pathway.
The model names genes by KEGG entries, such as bacc:BRDCF_p905. These are probably homologs, not this organism's own genes.

- UDP-2,3-bis(3-hydroxytetradecanoyl)glucosamine + Lipid X ⇌ Lipid A disaccharide + UDP in the cytosol. Udp-2,3-Bis(3-Hydroxytetradecanoyl)Glucosamine:2,3-Bis-(3-Hydroxytetradecanoyl)-Alpha-D-Glucosaminyl-1-Phosphate 2,3-Bis(3-Hydroxytetradecanoyl)-Glucosaminyltransferase (EC 2.4.1.182), encoded by bacc:BRDCF_p905.
- kdo2-lipid a + ACP ⇌ Lauroyl-KDO2-lipid IV(A) + Myristoyl-ACP in the cytosol. Endotoxin Synthesis (myristoyl transferase) (EC 2.3.1.-), encoded by btrh:F543_17070.
- 3-Deoxy-D-manno-octulosonate8-phosphate + H2O → Phosphate + KDO in the cytosol. 3-Deoxy-Manno-Octulosonate-8-Phosphatase (EC 3.1.3.45), encoded by era:ERE_05920.
- KDO + CTP → CMP-KDO + PPi + H+ in the cytosol. CTP:3-deoxy-D-manno-octulosonate cytidylyltransferase (EC 2.7.7.38), encoded by cmed:FE773_05215.

Genes: cmed:FE773_05215, bacc:BRDCF_p905, btrh:F543_17070, era:ERE_05920

Subsystem: Lipopolysaccharide biosynthesis